AGORA 1.03 Aeromonas hydrophila subsp. hydrophila ATCC 7966: Folate metabolism
Organism: Aeromonas hydrophila subsp. hydrophila ATCC 7966
30 reactions and 29 genes.

1. 4-amino-4-deoxychorismate synthase, EC 2.6.1.85
   chorismate + L-glutamine → 4-amino-4-deoxychorismate + L-glutamate(1-)  (cytosol)
   Genes: 380703.5.peg.2320 or 380703.5.peg.3033

2. 4-aminobenzoate synthase, EC 4.1.3.38
   4-amino-4-deoxychorismate → 4-Aminobenzoate + H+ + pyruvate  (cytosol)
   Genes: 380703.5.peg.2320 or 380703.5.peg.3033

3. dihydropteroate synthase
   2-Amino-4-hydroxy-6-hydroxymethyl-7,8-dihydropteridine + 4-Aminobenzoate → Dihydropteroate + H2O  (cytosol)
   Genes: g.26547.CDS.3849

4. dihydrofolate synthase, EC 6.3.2.12, 6.3.2.17
   ATP + Dihydropteroate + L-glutamate(1-) → ADP + 7,8-Dihydrofolate + H+ + phosphate  (cytosol)
   Genes: 380703.5.peg.2558

5. dihydrofolate reductase
   7,8-Dihydrofolate + NADP+ ⇌ Folate + NADPH  (cytosol)
   Genes: g.26547.CDS.3400 or g.26547.CDS.3542

6. Dihydrofolate Reductase, EC 1.5.1.3
   7,8-Dihydrofolate + H+ + NADPH ⇌ NADP+ + 5,6,7,8-Tetrahydrofolate  (cytosol)
   Genes: 380703.5.peg.3226 or 380703.5.peg.3845

7. Folylpolyglutamate Synthetase
   ATP + 4 L-glutamate(1-) + 5,6,7,8-Tetrahydrofolate → pentaglutamyl folate (THF) + ADP + 3 H2O + H+ + phosphate  (cytosol)
   Genes: 380703.5.peg.2558

8. TetrahydrofolateL-glutamate gamma-ligase (ADP-forming), EC 6.3.2.17
   ATP + L-glutamate(1-) + 5,6,7,8-Tetrahydrofolate → ADP + H+ + phosphate + Tetrahydrofolyl-[Glu](2)  (cytosol)
   Genes: g.26547.CDS.2640 and g.26547.CDS.2640

9. Formate-Tetrahydrofolate Ligase
   ATP + Formate + 5,6,7,8-Tetrahydrofolate → 10-Formyltetrahydrofolate + ADP + phosphate  (cytosol)
   Genes: g.26547.CDS.1617

10. Folylpolyglutamate Synthetase (10Fthf)
   10-Formyltetrahydrofolate + ATP + 4 L-glutamate(1-) → 10-formyltetrahydrofolate-[Glu](5) + ADP + 3 H2O + H+ + phosphate  (cytosol)
   Genes: g.26547.CDS.2640 and g.26547.CDS.2640

11. formyltetrahydrofolate deformylase, EC 3.5.1.10
   10-Formyltetrahydrofolate + H2O → Formate + H+ + 5,6,7,8-Tetrahydrofolate  (cytosol)
   Genes: g.26547.CDS.1305

12. Glutamate formiminotransferase (EC 2.1.2.5) @ Glutamate formyltransferase
   5-Formiminotetrahydrofolate + L-glutamate(1-) ⇌ N-Formimidoyl-L-glutamate + H+ + 5,6,7,8-Tetrahydrofolate  (cytosol)
   Genes: g.26547.CDS.395

13. Glycine Cleavage System, EC 1.4.4.2, 1.8.1.4, 2.1.2.10
   Glycine + NAD+ + 5,6,7,8-Tetrahydrofolate → CO2 + 5,10-Methylenetetrahydrofolate + NADH + Ammonium  (cytosol)
   Genes: g.26547.CDS.2583

14. methylenetetrahydrofolate reductase NADPH2
   5-Methyltetrahydrofolate + NADP+ ⇌ 2 H+ + 5,10-Methylenetetrahydrofolate + NADPH  (cytosol)
   Genes: g.26547.CDS.3809

15. Methylenetetrahydrofolate Dehydrogenase (NADP), EC 1.5.1.5
   5,10-Methylenetetrahydrofolate + NADP+ ⇌ 5,10-Methenyltetrahydrofolate + NADPH  (cytosol)
   Genes: g.26547.CDS.1235 and g.26547.CDS.1235

16. aminomethyltransferase
   5-formyltetrahydrofolate(2-) + H+ ⇌ H2O + 5,10-Methenyltetrahydrofolate  (cytosol)
   Genes: g.26547.CDS.2583

17. Methenyltetrahydrofolate Cyclohydrolase, EC 1.5.1.15, 3.5.4.9
   H2O + 5,10-Methenyltetrahydrofolate ⇌ 10-Formyltetrahydrofolate + H+  (cytosol)
   Genes: g.26547.CDS.1617 or (g.26547.CDS.1235 and g.26547.CDS.1235)

18. 5-Methyltetrahydrofolate:NAD+ Oxidoreductase / Ec:1.5.1.20
   5-Methyltetrahydrofolate + NAD+ ⇌ 2 H+ + 5,10-Methylenetetrahydrofolate + NADH  (cytosol)
   Genes: g.26547.CDS.3809

19. dihydropteroate synthase, EC 2.5.1.15
   4-Aminobenzoate + 6-hydroxymethyl-dihydropterin pyrophosphate → Dihydropteroate + Diphosphate  (cytosol)
   Genes: 380703.5.peg.3160

20. dihydropteroate synthase, EC 2.5.1.15
   2-Amino-4-hydroxy-6-hydroxymethyl-7,8-dihydropteridine diphosphate + 4-Aminobenzoate → Dihydropteroate + Diphosphate  (cytosol)
   Genes: g.26547.CDS.3849

21. alkaline phosphatase (Dihydroneopterin), EC 3.1.3.1
   7,8-dihydroneopterin 3-triphosphate(4-) + 3 H2O → Dihydroneopterin + 2 H+ + 3 phosphate  (cytosol)
   Genes: g.26547.CDS.2598 or g.26547.CDS.2403

22. dihydroneopterin aldolase
   Dihydroneopterin → 2-Amino-4-hydroxy-6-hydroxymethyl-7,8-dihydropteridine + glycolaldehyde  (cytosol)
   Genes: g.26547.CDS.3653

23. 2-amino-4-hydroxy-6-hydroxymethyldihydropteridine diphosphokinase
   2-Amino-4-hydroxy-6-hydroxymethyl-7,8-dihydropteridine + ATP → 2-Amino-4-hydroxy-6-hydroxymethyl-7,8-dihydropteridine diphosphate + AMP + H+  (cytosol)
   Genes: g.26547.CDS.3322 or g.26547.CDS.3239 or g.26547.CDS.3468

24. dihydroneopterin aldolase
   Dihydroneopterin → 6-hydroxymethyl dihydropterin + glycolaldehyde  (cytosol)
   Genes: 380703.5.peg.3646

25. 6-hydroxymethyl-dihydropterin pyrophosphokinase, EC 2.7.6.3
   6-hydroxymethyl dihydropterin + ATP → 6-hydroxymethyl-dihydropterin pyrophosphate + AMP + H+  (cytosol)
   Genes: 380703.5.peg.3364 or 380703.5.peg.3647 or 380703.5.peg.3844

26. 5-Formethyltetrahydrofolate Cyclo-Ligase, EC 6.3.3.2
   5-formyltetrahydrofolate(2-) + ATP → ADP + 5,10-Methenyltetrahydrofolate + phosphate  (cytosol)
   Genes: g.26547.CDS.2922 or g.26547.CDS.553

27. GTP 7, 8-8, 9-Dihydrolase, EC 3.5.4.16
   GTP + H2O → Formamidopyrimidine nucleoside triphosphate  (cytosol)
   Genes: g.26547.CDS.1435

28. Formamidopyrimidine Nucleoside Triphosphate 7, 8-8, 9-Dihydrolase, EC 3.5.4.16
   Formamidopyrimidine nucleoside triphosphate + H2O → 2,5-Diaminopyrimidine nucleoside triphosphate + Formate + H+  (cytosol)
   Genes: g.26547.CDS.1435

29. GTP 7, 8-8, 9-Dihydrolase, EC 3.5.4.16
   2,5-Diaminopyrimidine nucleoside triphosphate → 2,5-Diamino-6-(5-triphosphoryl-3,4-trihydroxy-2-oxopentyl)- amino-4-oxopyrimidine  (cytosol)
   Genes: g.26547.CDS.1435

30. 2-Amino-4-Hydroxy-6- (Erythro-1, 2, 3-Trihydroxypropyl) Dihydropteridine Triphosphate 7, 8-8, 9-Dihydrolase, EC 3.5.4.16
   7,8-dihydroneopterin 3-triphosphate(4-) + H2O → 2,5-Diamino-6-(5-triphosphoryl-3,4-trihydroxy-2-oxopentyl)- amino-4-oxopyrimidine  (cytosol)
   Genes: g.26547.CDS.1435